# Butanoate metabolism - Xanthomonas euvesicatoria pv. vesicatoria
KEGG pathway xcv00650
Organism: Xanthomonas euvesicatoria pv. vesicatoria (Prokaryotes > Bacteria > other Gammaproteobacteria > Xanthomonas)
Projected from a reference pathway through KEGG orthologs, so not all of it need apply to this organism.
Class: Metabolism > Carbohydrate metabolism

[Ketone body biosynthesis, acetyl-CoA => acetoacetate/3-hydroxybutyrate/acetone (module M00088, partly present)]
1. Acetyl-CoA <=> Acetoacetyl-CoA. 2 Acetyl-CoA <=> CoA + Acetoacetyl-CoA (R00238, EC 2.3.1.9). Catalysed by acetyl-CoA C-acetyltransferase: thlA (XCV1401), XCV0198.
2. Acetoacetyl-CoA + Acetyl-CoA => (S)-3-Hydroxy-3-methylglutaryl-CoA. Reaction R01978. No gene is listed for this step.
3. (S)-3-Hydroxy-3-methylglutaryl-CoA => Acetoacetate + Acetyl-CoA. (S)-3-Hydroxy-3-methylglutaryl-CoA <=> Acetyl-CoA + Acetoacetate (R01360, EC 4.1.3.4). Catalysed by hydroxymethylglutaryl-CoA lyase: mvaB (XCV1897).
4. Acetoacetate <=> (R)-3-Hydroxybutanoate. (R)-3-Hydroxybutanoate + NAD+ <=> Acetoacetate + NADH + H+ (R01361, EC 1.1.1.30). Catalysed by 3-hydroxybutyrate dehydrogenase: bdhA (XCV2206).
5. From the product of step 3: Acetoacetate => Acetone. Reaction R01366. No gene is listed for this step.

[Further reactions]
* Succinate semialdehyde => Succinate. Succinate semialdehyde + NAD+ + H2O <=> Succinate + NADH + H+ (R00713, EC 1.2.1.16). Catalysed by succinate-semialdehyde dehydrogenase / glutarate-semialdehyde dehydrogenase: XCV2647.
* Succinate semialdehyde => Succinate. Succinate semialdehyde + NADP+ + H2O <=> Succinate + NADPH + H+ (R00714, EC 1.2.1.16, 1.2.1.79). Catalysed by succinate-semialdehyde dehydrogenase / glutarate-semialdehyde dehydrogenase: XCV2647.
* Acetoacetate <=> Acetoacetyl-CoA. Succinyl-CoA + Acetoacetate <=> Succinate + Acetoacetyl-CoA (R00410, EC 2.8.3.5). Catalysed by 3-oxoacid CoA-transferase subunit A: wxcI (XCV3702); 3-oxoacid CoA-transferase subunit B: wxcJ (XCV3701).
* Succinate <=> Fumarate. Quinone + Succinate <=> Hydroquinone + Fumarate (R02164, EC 1.3.5.1). Catalysed by succinate dehydrogenase flavoprotein subunit: sdhA (XCV2243); succinate dehydrogenase iron-sulfur subunit: XCV2245; succinate dehydrogenase cytochrome b subunit: XCV2241; succinate dehydrogenase membrane anchor subunit: XCV2242.
* Pyruvate => (S)-2-Acetolactate. (S)-2-Acetolactate + CO2 <=> 2 Pyruvate (R00226, EC 2.2.1.6). Catalysed by acetolactate synthase I/II/III large subunit: ilvG (XCV3580); acetolactate synthase II small subunit: XCV3581.
* Crotonoyl-CoA => Butanoyl-CoA. Butanoyl-CoA + NAD+ <=> Crotonoyl-CoA + NADH + H+ (R01171, EC 1.3.1.44). Catalysed by enoyl-[acyl-carrier protein] reductase / trans-2-enoyl-CoA reductase (NAD+): XCV0120.
* Crotonoyl-CoA <=> (S)-3-Hydroxybutanoyl-CoA. (S)-3-Hydroxybutanoyl-CoA <=> Crotonoyl-CoA + H2O (R03026, EC 4.2.1.150, 4.2.1.17). Catalysed by short-chain-enoyl-CoA hydratase: XCV1625; 3-hydroxyacyl-CoA dehydrogenase / enoyl-CoA hydratase / 3-hydroxybutyryl-CoA epimerase: fadB (XCV1369).
* (S)-3-Hydroxybutanoyl-CoA <=> Acetoacetyl-CoA. (S)-3-Hydroxybutanoyl-CoA + NAD+ <=> Acetoacetyl-CoA + NADH + H+ (R01975, EC 1.1.1.35). Catalysed by 3-hydroxyacyl-CoA dehydrogenase / enoyl-CoA hydratase / 3-hydroxybutyryl-CoA epimerase: fadB; 3-hydroxyacyl-CoA dehydrogenase: fadB (XCV2064).
* (S)-3-Hydroxybutanoyl-CoA <=> (R)-3-Hydroxybutanoyl-CoA (R03276, EC 5.1.2.3). Catalysed by 3-hydroxyacyl-CoA dehydrogenase / enoyl-CoA hydratase / 3-hydroxybutyryl-CoA epimerase: fadB.
* (R)-3-Hydroxybutanoyl-CoA <=> Acetoacetyl-CoA. (R)-3-Hydroxybutanoyl-CoA + NADP+ <=> Acetoacetyl-CoA + NADPH + H+ (R01977, EC 1.1.1.36). Catalysed by acetoacetyl-CoA reductase: phbB (XCV2598), phbB (XCV3614).
* (R)-3-Hydroxybutanoyl-CoA <=> Poly-beta-hydroxybutyrate. n (R)-3-Hydroxybutanoyl-CoA <=> Poly-beta-hydroxybutyrate + n CoA (R04254, EC 2.3.1.304). Catalysed by poly[(R)-3-hydroxyalkanoate] polymerase subunit PhaC: phbC (XCV2209); poly[(R)-3-hydroxyalkanoate] polymerase subunit PhaE: XCV2208.
* Poly-beta-hydroxybutyrate <=> (R)-3-((R)-3-Hydroxybutanoyloxy)butanoate. Poly-beta-hydroxybutyrate + H2O <=> Poly[(R)-3-hydroxybutanoate]x + (R)-3-((R)-3-Hydroxybutanoyloxy)butanoate (R05118, EC 3.1.1.75). Catalysed by poly(3-hydroxybutyrate) depolymerase: phaZ (XCV1457).
* 2-Hydroxyglutarate <=> 2-Hydroxyglutaryl-CoA. Acetyl-CoA + 2-Hydroxyglutarate <=> Acetate + 2-Hydroxyglutaryl-CoA (R04000, EC 2.8.3.12). Catalysed by glutaconate CoA-transferase, subunit A: gctA (XCV0378); glutaconate CoA-transferase, subunit B: gctB (XCV0379).
